One subsystem of Gut microbiome atlas model msp_0158, a genome-scale metabolic model of [Eubacterium] sp. CAG:252 (metagenomic species pangenome msp_0158): 3 reactions.
The model file names no subsystems; reactions are grouped by the subsystem or pathway that their identifiers have in BiGG, VMH, KEGG or MetaCyc, so a group may be only a fragment of its pathway.

- PPi + Biotinyl-5-AMP -> ATP + H+ + BIOT in the cytosol. Biotin:CoA ligase (AMP-forming) (EC 6.2.1.11, 6.3.4.9, 6.3.4.10, 6.3.4.11, 6.3.4.15), no gene assigned.
- L-Alanine + H+ + Pimeloyl-CoA -> CoA + CO2 + 8-Amino-7-oxononanoate in the cytosol. 6-Carboxyhexanoyl-CoA:L-alanine C-carboxyhexanoyltransferase (EC 2.3.1.47), no gene assigned.
- Biotinyl-5-AMP + Apo-[carboxylase] -> AMP + Holo-[carboxylase] in the cytosol. Biotinyl-5'-AMP:apo-[carboxylase] ligase (AMP-forming) (EC 6.3.4.9, 6.3.4.10, 6.3.4.11, 6.3.4.15), no gene assigned.

Subsystem: Biotin metabolism